De Novo Triacylglycerol Biosynthesis TG(22:0/22:1(13Z)/20:5(5Z,8Z,11Z,14Z,17Z)) (SMP0019783, PW020658)

Organism: Homo sapiens
Category: Metabolic

Description:
A triglyceride (TG, triacylglycerol, TAG, or triacylglyceride) is an ester derived from glycerol and three fatty acids. Triglycerides are the main constituents of body fat in humans and other animals, as well as vegetable fat. They are also present in the blood to enable the bidirectional transference of adipose fat and blood glucose from the liver, and are a major component of human skin oils. (Wikipedia) De novo biosynthesis of triglycerides is also known as the phosphatidic acid pathway, and it is mainly associated with the liver and adipose tissue. All membrane-localized enzymes are coloured dark green in the image. First, dihydroxyacetone phosphate (or glycerone phosphate) from glycolysis is used by the cytosolic enzyme glycerol-3-phosphate dehydrogenase [NAD(+)] to synthesize sn-glycerol 3-phosphate. Second, the mitochondrial outer membrane enzyme glycerol-3-phosphate acyltransferase esterifies an acyl-group to the sn-1 position of sn-glycerol 3-phosphate to form 1-acyl-sn-glycerol 3-phosphate (lysophosphatidic acid or LPA). The next three steps are localized to the endoplasmic reticulum membrane. The enzyme 1-acyl-sn-glycerol-3-phosphate acyltransferase converts LPA into phosphatidic acid (1,2-diacyl-sn-glycerol 3-phosphate) by esterifying an acyl-group to the sn-2 position of the glycerol backbone. Next, magnesium-dependent phosphatidate phosphatase catalyzes the conversion of phosphatidic acid into diacylglycerol. Last, the enzyme diacylglycerol O-acyltransferase synthesizes triacylglycerol from diacylglycerol and a fatty acyl-CoA.

Reactions:
1. NADH + Dihydroxyacetone phosphate + Hydrogen Ion => NAD + Glycerol 3-phosphate; catalyst: Glycerol-3-phosphate dehydrogenase [NAD(+)], cytoplasmic (GPD1)
2. Docosanoyl-CoA + Glycerol 3-phosphate => Coenzyme A + LPA(22:0/0:0); catalyst: Glycerol-3-phosphate acyltransferase 1, mitochondrial (GPAM)
3. LPA(22:0/0:0) + Erucoyl-CoA => Coenzyme A + PA(22:0/22:1(13Z)); catalyst: 1-acyl-sn-glycerol-3-phosphate acyltransferase alpha (AGPAT1)
4. Water + PA(22:0/22:1(13Z)) => DG(22:0/22:1(13Z)/0:0) + Phosphate; catalyst: Phosphatidate phosphatase LPIN1 (LPIN1)
5. Eicosapentaenoyl-CoA + DG(22:0/22:1(13Z)/0:0) => Coenzyme A + TG(22:0/22:1(13Z)/20:5(5Z,8Z,11Z,14Z,17Z)); catalyst: Diacylglycerol O-acyltransferase 1 (DGAT1)

Linked pathways:
Glycolysis via Dihydroxyacetone phosphate

Proteins:
Glycerol-3-phosphate acyltransferase 1, mitochondrial (GPAM, Q9HCL2); Glycerol-3-phosphate dehydrogenase [NAD(+)], cytoplasmic (GPD1, P21695); 1-acyl-sn-glycerol-3-phosphate acyltransferase alpha (AGPAT1, Q99943); Diacylglycerol O-acyltransferase 1 (DGAT1, O75907); Phosphatidate phosphatase LPIN1 (LPIN1, Q14693)

Metabolites:
Coenzyme A; DG(22:0/22:1(13Z)/0:0); Dihydroxyacetone phosphate; Docosanoyl-CoA; Eicosapentaenoyl-CoA; Erucoyl-CoA; Glycerol 3-phosphate; Hydrogen Ion; LPA(22:0/0:0); NAD; NADH; PA(22:0/22:1(13Z)); Phosphate; TG(22:0/22:1(13Z)/20:5(5Z,8Z,11Z,14Z,17Z)); Water

References:
PMID 18238778, PMID 21873652, PMID 16214399, PMID 8944226, PMID 24549054, PMID 7772607, PMID 14702039, PMID 17974005